Pathway: Metabolic pathways - Bacillus spizizenii TU-B-10 (part 1 of 8)
KEGG pathway bst01100
Organism: Bacillus spizizenii TU-B-10 (Prokaryotes > Bacteria > Bacilli > Bacillus)
Genes are placed on KEGG's reference pathway by orthology. The organism may not use every step.
Class: Pathway map

## Fatty acid biosynthesis, elongation (module M00083, complete in this genome)
1. Acetyl-[acyl-carrier protein] + Malonyl-[acyl-carrier protein] <=> Acetoacetyl-[acp]. Acetyl-[acyl-carrier protein] + Malonyl-[acyl-carrier protein] <=> Acetoacetyl-[acp] + CO2 + Acyl-carrier protein (R04355, EC 2.3.1.179). Catalysed by 3-oxoacyl-[acyl-carrier-protein] synthase II: fabF (GYO_1438).
2. Acetoacetyl-[acp] <=> (3R)-3-Hydroxybutanoyl-[acyl-carrier protein]. (3R)-3-Hydroxybutanoyl-[acyl-carrier protein] + NADP+ <=> Acetoacetyl-[acp] + NADPH + H+ (R04533, EC 1.1.1.100). Catalysed by 3-oxoacyl-[acyl-carrier protein] reductase: fabG (GYO_1941), GYO_2042, GYO_3185, GYO_3594.
3. (3R)-3-Hydroxybutanoyl-[acyl-carrier protein] <=> But-2-enoyl-[acyl-carrier protein]. (3R)-3-Hydroxybutanoyl-[acyl-carrier protein] <=> But-2-enoyl-[acyl-carrier protein] + H2O (R04428, EC 4.2.1.59). Catalysed by 3-hydroxyacyl-[acyl-carrier-protein] dehydratase: fabZ (GYO_4002).
4. But-2-enoyl-[acyl-carrier protein] <=> Butyryl-[acp]. Butyryl-[acp] + NAD+ <=> But-2-enoyl-[acyl-carrier protein] + NADH + H+ (R04429, EC 1.3.1.9). Catalysed by enoyl-[acyl-carrier protein] reductase I: GYO_1477. Alternatively: Butyryl-[acp] + NADP+ <=> But-2-enoyl-[acyl-carrier protein] + NADPH + H+ (R04430, EC 1.3.1.10, 1.3.1.104). Catalysed by enoyl-[acyl-carrier protein] reductase I: GYO_1477; enoyl-[acyl-carrier protein] reductase III: GYO_1133.
5. Butyryl-[acp] + Malonyl-[acyl-carrier protein] <=> 3-Oxohexanoyl-[acp]. Butyryl-[acp] + Malonyl-[acyl-carrier protein] <=> 3-Oxohexanoyl-[acp] + CO2 + Acyl-carrier protein (R04952, EC 2.3.1.179). Catalysed by 3-oxoacyl-[acyl-carrier-protein] synthase II: fabF.
6. 3-Oxohexanoyl-[acp] <=> (3R)-3-Hydroxyhexanoyl-[acyl-carrier protein]. (3R)-3-Hydroxyhexanoyl-[acyl-carrier protein] + NADP+ <=> 3-Oxohexanoyl-[acp] + NADPH + H+ (R04953, EC 1.1.1.100). Catalysed by 3-oxoacyl-[acyl-carrier protein] reductase: fabG, GYO_2042, GYO_3185, GYO_3594.
7. (3R)-3-Hydroxyhexanoyl-[acyl-carrier protein] <=> trans-Hex-2-enoyl-[acp]. (3R)-3-Hydroxyhexanoyl-[acyl-carrier protein] <=> trans-Hex-2-enoyl-[acp] + H2O (R04954, EC 4.2.1.59). Catalysed by 3-hydroxyacyl-[acyl-carrier-protein] dehydratase: fabZ.
8. trans-Hex-2-enoyl-[acp] <=> Hexanoyl-[acp]. Hexanoyl-[acp] + NAD+ <=> trans-Hex-2-enoyl-[acp] + NADH + H+ (R04955, EC 1.3.1.9). Catalysed by enoyl-[acyl-carrier protein] reductase I: GYO_1477. Alternatively: Hexanoyl-[acp] + NADP+ <=> trans-Hex-2-enoyl-[acp] + NADPH + H+ (R04956, EC 1.3.1.10, 1.3.1.104). Catalysed by enoyl-[acyl-carrier protein] reductase I: GYO_1477; enoyl-[acyl-carrier protein] reductase III: GYO_1133.
9. Hexanoyl-[acp] + Malonyl-[acyl-carrier protein] <=> 3-Oxooctanoyl-[acp]. Hexanoyl-[acp] + Malonyl-[acyl-carrier protein] <=> 3-Oxooctanoyl-[acp] + CO2 + Acyl-carrier protein (R04957, EC 2.3.1.179). Catalysed by 3-oxoacyl-[acyl-carrier-protein] synthase II: fabF.
10. 3-Oxooctanoyl-[acp] <=> (3R)-3-Hydroxyoctanoyl-[acyl-carrier protein]. (3R)-3-Hydroxyoctanoyl-[acyl-carrier protein] + NADP+ <=> 3-Oxooctanoyl-[acp] + NADPH + H+ (R04536, EC 1.1.1.100). Catalysed by 3-oxoacyl-[acyl-carrier protein] reductase: fabG, GYO_2042, GYO_3185, GYO_3594.
11. (3R)-3-Hydroxyoctanoyl-[acyl-carrier protein] <=> trans-Oct-2-enoyl-[acp]. (3R)-3-Hydroxyoctanoyl-[acyl-carrier protein] <=> trans-Oct-2-enoyl-[acp] + H2O (R04537, EC 4.2.1.59). Catalysed by 3-hydroxyacyl-[acyl-carrier-protein] dehydratase: fabZ.
12. trans-Oct-2-enoyl-[acp] <=> Octanoyl-[acp]. Octanoyl-[acp] + NAD+ <=> trans-Oct-2-enoyl-[acp] + NADH + H+ (R04958, EC 1.3.1.9). Catalysed by enoyl-[acyl-carrier protein] reductase I: GYO_1477. Alternatively: Octanoyl-[acp] + NADP+ <=> trans-Oct-2-enoyl-[acp] + NADPH + H+ (R04959, EC 1.3.1.10, 1.3.1.104). Catalysed by enoyl-[acyl-carrier protein] reductase I: GYO_1477; enoyl-[acyl-carrier protein] reductase III: GYO_1133.
13. Octanoyl-[acp] + Malonyl-[acyl-carrier protein] <=> 3-Oxodecanoyl-[acp]. Octanoyl-[acp] + Malonyl-[acyl-carrier protein] <=> 3-Oxodecanoyl-[acp] + CO2 + Acyl-carrier protein (R04960, EC 2.3.1.179). Catalysed by 3-oxoacyl-[acyl-carrier-protein] synthase II: fabF.
14. 3-Oxodecanoyl-[acp] <=> (3R)-3-Hydroxydecanoyl-[acyl-carrier protein]. (3R)-3-Hydroxydecanoyl-[acyl-carrier protein] + NADP+ <=> 3-Oxodecanoyl-[acp] + NADPH (R04534, EC 1.1.1.100). Catalysed by 3-oxoacyl-[acyl-carrier protein] reductase: fabG, GYO_2042, GYO_3185, GYO_3594.
15. (3R)-3-Hydroxydecanoyl-[acyl-carrier protein] <=> trans-Dec-2-enoyl-[acp]. (3R)-3-Hydroxydecanoyl-[acyl-carrier protein] <=> trans-Dec-2-enoyl-[acp] + H2O (R04535, EC 4.2.1.59). Catalysed by 3-hydroxyacyl-[acyl-carrier-protein] dehydratase: fabZ.
16. trans-Dec-2-enoyl-[acp] <=> Decanoyl-[acp]. Decanoyl-[acp] + NAD+ <=> trans-Dec-2-enoyl-[acp] + NADH + H+ (R04961, EC 1.3.1.9). Catalysed by enoyl-[acyl-carrier protein] reductase I: GYO_1477. Alternatively: Decanoyl-[acp] + NADP+ <=> trans-Dec-2-enoyl-[acp] + NADPH + H+ (R04962, EC 1.3.1.10, 1.3.1.104). Catalysed by enoyl-[acyl-carrier protein] reductase I: GYO_1477; enoyl-[acyl-carrier protein] reductase III: GYO_1133.
17. Decanoyl-[acp] + Malonyl-[acyl-carrier protein] <=> 3-Oxododecanoyl-[acp]. Decanoyl-[acp] + Malonyl-[acyl-carrier protein] <=> 3-Oxododecanoyl-[acp] + CO2 + Acyl-carrier protein (R04963, EC 2.3.1.179). Catalysed by 3-oxoacyl-[acyl-carrier-protein] synthase II: fabF.
18. 3-Oxododecanoyl-[acp] <=> (3R)-3-Hydroxydodecanoyl-[acyl-carrier protein]. (3R)-3-Hydroxydodecanoyl-[acyl-carrier protein] + NADP+ <=> 3-Oxododecanoyl-[acp] + NADPH + H+ (R04964, EC 1.1.1.100). Catalysed by 3-oxoacyl-[acyl-carrier protein] reductase: fabG, GYO_2042, GYO_3185, GYO_3594.
19. (3R)-3-Hydroxydodecanoyl-[acyl-carrier protein] <=> trans-Dodec-2-enoyl-[acp]. (3R)-3-Hydroxydodecanoyl-[acyl-carrier protein] <=> trans-Dodec-2-enoyl-[acp] + H2O (R04965, EC 4.2.1.59). Catalysed by 3-hydroxyacyl-[acyl-carrier-protein] dehydratase: fabZ.
20. trans-Dodec-2-enoyl-[acp] <=> Dodecanoyl-[acyl-carrier protein]. Dodecanoyl-[acyl-carrier protein] + NAD+ <=> trans-Dodec-2-enoyl-[acp] + NADH + H+ (R04724, EC 1.3.1.9). Catalysed by enoyl-[acyl-carrier protein] reductase I: GYO_1477. Alternatively: Dodecanoyl-[acyl-carrier protein] + NADP+ <=> trans-Dodec-2-enoyl-[acp] + NADPH + H+ (R04725, EC 1.3.1.10, 1.3.1.104). Catalysed by enoyl-[acyl-carrier protein] reductase I: GYO_1477; enoyl-[acyl-carrier protein] reductase III: GYO_1133.
21. Dodecanoyl-[acyl-carrier protein] + Malonyl-[acyl-carrier protein] <=> 3-Oxotetradecanoyl-[acp]. Dodecanoyl-[acyl-carrier protein] + Malonyl-[acyl-carrier protein] <=> 3-Oxotetradecanoyl-[acp] + CO2 + Acyl-carrier protein (R04726, EC 2.3.1.179). Catalysed by 3-oxoacyl-[acyl-carrier-protein] synthase II: fabF.
22. 3-Oxotetradecanoyl-[acp] <=> (3R)-3-Hydroxytetradecanoyl-[acyl-carrier protein]. (3R)-3-Hydroxytetradecanoyl-[acyl-carrier protein] + NADP+ <=> 3-Oxotetradecanoyl-[acp] + NADPH + H+ (R04566, EC 1.1.1.100). Catalysed by 3-oxoacyl-[acyl-carrier protein] reductase: fabG, GYO_2042, GYO_3185, GYO_3594.
23. (3R)-3-Hydroxytetradecanoyl-[acyl-carrier protein] <=> trans-Tetradec-2-enoyl-[acp]. (3R)-3-Hydroxytetradecanoyl-[acyl-carrier protein] <=> trans-Tetradec-2-enoyl-[acp] + H2O (R04568, EC 4.2.1.59). Catalysed by 3-hydroxyacyl-[acyl-carrier-protein] dehydratase: fabZ.
24. trans-Tetradec-2-enoyl-[acp] <=> Tetradecanoyl-[acp]. Tetradecanoyl-[acp] + NAD+ <=> trans-Tetradec-2-enoyl-[acp] + NADH + H+ (R04966, EC 1.3.1.9). Catalysed by enoyl-[acyl-carrier protein] reductase I: GYO_1477. Alternatively: Tetradecanoyl-[acp] + NADP+ <=> trans-Tetradec-2-enoyl-[acp] + NADPH + H+ (R04967, EC 1.3.1.10, 1.3.1.104). Catalysed by enoyl-[acyl-carrier protein] reductase I: GYO_1477; enoyl-[acyl-carrier protein] reductase III: GYO_1133.
25. Tetradecanoyl-[acp] + Malonyl-[acyl-carrier protein] <=> 3-Oxohexadecanoyl-[acp]. Tetradecanoyl-[acp] + Malonyl-[acyl-carrier protein] <=> 3-Oxohexadecanoyl-[acp] + CO2 + Acyl-carrier protein (R04968, EC 2.3.1.179). Catalysed by 3-oxoacyl-[acyl-carrier-protein] synthase II: fabF.
26. 3-Oxohexadecanoyl-[acp] <=> (3R)-3-Hydroxypalmitoyl-[acyl-carrier protein]. (3R)-3-Hydroxypalmitoyl-[acyl-carrier protein] + NADP+ <=> 3-Oxohexadecanoyl-[acp] + NADPH + H+ (R04543, EC 1.1.1.100). Catalysed by 3-oxoacyl-[acyl-carrier protein] reductase: fabG, GYO_2042, GYO_3185, GYO_3594.
27. (3R)-3-Hydroxypalmitoyl-[acyl-carrier protein] <=> trans-Hexadec-2-enoyl-[acp]. (3R)-3-Hydroxypalmitoyl-[acyl-carrier protein] <=> trans-Hexadec-2-enoyl-[acp] + H2O (R04544, EC 4.2.1.59). Catalysed by 3-hydroxyacyl-[acyl-carrier-protein] dehydratase: fabZ.
28. trans-Hexadec-2-enoyl-[acp] <=> Hexadecanoyl-[acp]. Hexadecanoyl-[acp] + NAD+ <=> trans-Hexadec-2-enoyl-[acp] + NADH + H+ (R04969, EC 1.3.1.9). Catalysed by enoyl-[acyl-carrier protein] reductase I: GYO_1477. Alternatively: Hexadecanoyl-[acp] + NADP+ <=> trans-Hexadec-2-enoyl-[acp] + NADPH + H+ (R04970, EC 1.3.1.10, 1.3.1.104). Catalysed by enoyl-[acyl-carrier protein] reductase I: GYO_1477; enoyl-[acyl-carrier protein] reductase III: GYO_1133.

## Tetrahydrofolate biosynthesis, GTP => THF (module M00126, complete in this genome)
1. GTP <=> Formamidopyrimidine nucleoside triphosphate. GTP + H2O <=> Formamidopyrimidine nucleoside triphosphate (R00428, EC 3.5.4.16). Catalysed by GTP cyclohydrolase IA: folE (GYO_2506); GTP cyclohydrolase IB: GYO_0541.
2. Formamidopyrimidine nucleoside triphosphate <=> 2,5-Diaminopyrimidine nucleoside triphosphate. Formamidopyrimidine nucleoside triphosphate + H2O <=> 2,5-Diaminopyrimidine nucleoside triphosphate + Formate (R05046, EC 3.5.4.16). Catalysed by GTP cyclohydrolase IA: folE; GTP cyclohydrolase IB: GYO_0541.
3. 2,5-Diaminopyrimidine nucleoside triphosphate <=> 2,5-Diamino-6-(5'-triphosphoryl-3',4'-trihydroxy-2'-oxopentyl)-amino-4-oxopyrimidine (R05048, EC 3.5.4.16). Catalysed by GTP cyclohydrolase IA: folE; GTP cyclohydrolase IB: GYO_0541.
4. 2,5-Diamino-6-(5'-triphosphoryl-3',4'-trihydroxy-2'-oxopentyl)-amino-4-oxopyrimidine <=> 7,8-Dihydroneopterin 3'-triphosphate. 7,8-Dihydroneopterin 3'-triphosphate + H2O <=> 2,5-Diamino-6-(5'-triphosphoryl-3',4'-trihydroxy-2'-oxopentyl)-amino-4-oxopyrimidine (R04639, EC 3.5.4.16). Catalysed by GTP cyclohydrolase IA: folE; GTP cyclohydrolase IB: GYO_0541.
5. 7,8-Dihydroneopterin 3'-triphosphate <=> Dihydroneopterin phosphate. Reaction R04638. No gene is listed for this step.
6. Dihydroneopterin phosphate <=> 7,8-Dihydroneopterin. Reaction R04621. No gene is listed for this step.
* Alternative to steps 5-6: 7,8-Dihydroneopterin 3'-triphosphate <=> 7,8-Dihydroneopterin. 7,8-Dihydroneopterin 3'-triphosphate + 3 H2O <=> 7,8-Dihydroneopterin + 3 Orthophosphate (R04620, EC 3.1.3.1). Catalysed by alkaline phosphatase: phoB (GYO_0832), GYO_1229; alkaline phosphatase D: GYO_0463.
7. 7,8-Dihydroneopterin <=> 6-(Hydroxymethyl)-7,8-dihydropterin. 7,8-Dihydroneopterin <=> Glycolaldehyde + 6-(Hydroxymethyl)-7,8-dihydropterin (R03504, EC 4.1.2.25). Catalysed by 7,8-dihydroneopterin aldolase/epimerase/oxygenase: folB (GYO_0092).
8. 6-(Hydroxymethyl)-7,8-dihydropterin <=> 6-Hydroxymethyl-7,8-dihydropterin diphosphate. ATP + 6-(Hydroxymethyl)-7,8-dihydropterin <=> AMP + 6-Hydroxymethyl-7,8-dihydropterin diphosphate (R03503, EC 2.7.6.3). Catalysed by 2-amino-4-hydroxy-6-hydroxymethyldihydropteridine diphosphokinase: folK (GYO_0093).
9. From the product of step 7: 6-(Hydroxymethyl)-7,8-dihydropterin <=> Dihydropteroate. 6-(Hydroxymethyl)-7,8-dihydropterin + 4-Aminobenzoate <=> Dihydropteroate + H2O (R03066, EC 2.5.1.15). Catalysed by dihydropteroate synthase: folP (GYO_0091).
10. From the product of step 8: 6-Hydroxymethyl-7,8-dihydropterin diphosphate <=> Dihydropteroate. 6-Hydroxymethyl-7,8-dihydropterin diphosphate + 4-Aminobenzoate <=> Diphosphate + Dihydropteroate (R03067, EC 2.5.1.15). Catalysed by dihydropteroate synthase: folP.
11. Dihydropteroate <=> Dihydrofolate. ATP + Dihydropteroate + L-Glutamate <=> ADP + Orthophosphate + Dihydrofolate (R02237, EC 6.3.2.12, 6.3.2.17). Catalysed by dihydrofolate synthase / folylpolyglutamate synthase: GYO_3051.
12. Dihydrofolate <=> Tetrahydrofolate. Tetrahydrofolate + NAD+ <=> Dihydrofolate + NADH + H+ (R00936, EC 1.5.1.3). Catalysed by dihydrofolate reductase: GYO_2404. Alternatively: Tetrahydrofolate + NADP+ <=> Dihydrofolate + NADPH + H+ (R00939, EC 1.5.1.3). Catalysed by dihydrofolate reductase: GYO_2404.

## De novo purine biosynthesis, PRPP + glutamine => IMP (module M00048, complete in this genome)
1. 5-Phospho-alpha-D-ribose 1-diphosphate + L-Glutamine <=> 5-Phosphoribosylamine. 5-Phosphoribosylamine + Diphosphate + L-Glutamate <=> L-Glutamine + 5-Phospho-alpha-D-ribose 1-diphosphate + H2O (R01072, EC 2.4.2.14). Catalysed by amidophosphoribosyltransferase: purF (GYO_0909).
2. 5-Phosphoribosylamine <=> 5'-Phosphoribosylglycinamide. ATP + 5-Phosphoribosylamine + Glycine <=> ADP + Orthophosphate + 5'-Phosphoribosylglycinamide (R04144, EC 6.3.4.13). Catalysed by phosphoribosylamine---glycine ligase: purD (GYO_0913).
3. 5'-Phosphoribosylglycinamide <=> 5'-Phosphoribosyl-N-formylglycinamide. 10-Formyltetrahydrofolate + 5'-Phosphoribosylglycinamide <=> Tetrahydrofolate + 5'-Phosphoribosyl-N-formylglycinamide (R04325, EC 2.1.2.2). Catalysed by phosphoribosylglycinamide formyltransferase 1: purN (GYO_0911). Alternatively: Formate + ATP + 5'-Phosphoribosylglycinamide <=> ADP + Orthophosphate + 5'-Phosphoribosyl-N-formylglycinamide (R06974, EC 6.3.1.21). Catalysed by phosphoribosylglycinamide formyltransferase 2: purT (GYO_0422).
4. 5'-Phosphoribosyl-N-formylglycinamide <=> 2-(Formamido)-N1-(5'-phosphoribosyl)acetamidine. ATP + 5'-Phosphoribosyl-N-formylglycinamide + L-Glutamine + H2O <=> ADP + Orthophosphate + 2-(Formamido)-N1-(5'-phosphoribosyl)acetamidine + L-Glutamate (R04463, EC 6.3.5.3). Catalysed by phosphoribosylformylglycinamidine synthase subunit PurS: purS (GYO_0906); phosphoribosylformylglycinamidine synthase subunit PurQ / glutaminase: purQ (GYO_0907); phosphoribosylformylglycinamidine synthase subunit PurL: purL (GYO_0908).
5. 2-(Formamido)-N1-(5'-phosphoribosyl)acetamidine <=> Aminoimidazole ribotide. ATP + 2-(Formamido)-N1-(5'-phosphoribosyl)acetamidine <=> ADP + Orthophosphate + Aminoimidazole ribotide (R04208, EC 6.3.3.1). Catalysed by phosphoribosylformylglycinamidine cyclo-ligase: purM (GYO_0910).
6. Aminoimidazole ribotide <=> 5-Carboxyamino-1-(5-phospho-D-ribosyl)imidazole. ATP + Aminoimidazole ribotide + HCO3- <=> ADP + Orthophosphate + 5-Carboxyamino-1-(5-phospho-D-ribosyl)imidazole (R07404, EC 6.3.4.18). Catalysed by 5-(carboxyamino)imidazole ribonucleotide synthase: purK (GYO_0903).
7. 5-Carboxyamino-1-(5-phospho-D-ribosyl)imidazole <=> 1-(5-Phospho-D-ribosyl)-5-amino-4-imidazolecarboxylate (R07405, EC 5.4.99.18). Catalysed by 5-(carboxyamino)imidazole ribonucleotide mutase: purE (GYO_0902).
8. 1-(5-Phospho-D-ribosyl)-5-amino-4-imidazolecarboxylate <=> 1-(5'-Phosphoribosyl)-5-amino-4-(N-succinocarboxamide)-imidazole. ATP + 1-(5-Phospho-D-ribosyl)-5-amino-4-imidazolecarboxylate + L-Aspartate <=> ADP + Orthophosphate + 1-(5'-Phosphoribosyl)-5-amino-4-(N-succinocarboxamide)-imidazole (R04591, EC 6.3.2.6). Catalysed by phosphoribosylaminoimidazole-succinocarboxamide synthase: purC (GYO_0905).
9. 1-(5'-Phosphoribosyl)-5-amino-4-(N-succinocarboxamide)-imidazole <=> 1-(5'-Phosphoribosyl)-5-amino-4-imidazolecarboxamide. 1-(5'-Phosphoribosyl)-5-amino-4-(N-succinocarboxamide)-imidazole <=> Fumarate + 1-(5'-Phosphoribosyl)-5-amino-4-imidazolecarboxamide (R04559, EC 4.3.2.2). Catalysed by adenylosuccinate lyase: purB (GYO_0904).
10. 1-(5'-Phosphoribosyl)-5-amino-4-imidazolecarboxamide <=> 1-(5'-Phosphoribosyl)-5-formamido-4-imidazolecarboxamide. 10-Formyltetrahydrofolate + 1-(5'-Phosphoribosyl)-5-amino-4-imidazolecarboxamide <=> Tetrahydrofolate + 1-(5'-Phosphoribosyl)-5-formamido-4-imidazolecarboxamide (R04560, EC 2.1.2.3). Catalysed by phosphoribosylaminoimidazolecarboxamide formyltransferase / IMP cyclohydrolase: purH (GYO_0912).
11. 1-(5'-Phosphoribosyl)-5-formamido-4-imidazolecarboxamide <=> IMP. IMP + H2O <=> 1-(5'-Phosphoribosyl)-5-formamido-4-imidazolecarboxamide (R01127, EC 3.5.4.10). Catalysed by phosphoribosylaminoimidazolecarboxamide formyltransferase / IMP cyclohydrolase: purH.

## Pentose phosphate pathway (Pentose phosphate cycle) (module M00004, complete in this genome)
1. beta-D-Glucose 6-phosphate <=> D-Glucono-1,5-lactone 6-phosphate. beta-D-Glucose 6-phosphate + NADP+ <=> D-Glucono-1,5-lactone 6-phosphate + NADPH + H+ (R02736, EC 1.1.1.363, 1.1.1.49). Catalysed by glucose-6-phosphate 1-dehydrogenase: zwf (GYO_2630). Alternatively: beta-D-Glucose 6-phosphate + NAD+ <=> D-Glucono-1,5-lactone 6-phosphate + NADH + H+ (R10907, EC 1.1.1.363). Catalysed by glucose-6-phosphate 1-dehydrogenase: zwf.
2. D-Glucono-1,5-lactone 6-phosphate <=> 6-Phospho-D-gluconate. D-Glucono-1,5-lactone 6-phosphate + H2O <=> 6-Phospho-D-gluconate (R02035, EC 3.1.1.31). Catalysed by 6-phosphogluconolactonase: GYO_1620.
3. 6-Phospho-D-gluconate <=> D-Ribulose 5-phosphate. 6-Phospho-D-gluconate + NADP+ <=> D-Ribulose 5-phosphate + CO2 + NADPH + H+ (R01528, EC 1.1.1.44). Catalysed by 6-phosphogluconate dehydrogenase: GYO_2631, GYO_2843, GYO_4411. Alternatively: 6-Phospho-D-gluconate + NAD+ <=> D-Ribulose 5-phosphate + CO2 + NADH + H+ (R10221, EC 1.1.1.343). Catalysed by 6-phosphogluconate dehydrogenase: GYO_2631, GYO_2843, GYO_4411.
4. D-Ribulose 5-phosphate <=> D-Xylulose 5-phosphate (R01529, EC 5.1.3.1). Catalysed by ribulose-phosphate 3-epimerase: rpe (GYO_1930).
5. From the product of step 3: D-Ribulose 5-phosphate <=> D-Ribose 5-phosphate. D-Ribose 5-phosphate <=> D-Ribulose 5-phosphate (R01056, EC 5.3.1.6). Catalysed by ribose 5-phosphate isomerase B: rpiB (GYO_4067).
6. D-Ribose 5-phosphate + D-Xylulose 5-phosphate <=> Sedoheptulose 7-phosphate + D-Glyceraldehyde 3-phosphate. Sedoheptulose 7-phosphate + D-Glyceraldehyde 3-phosphate <=> D-Ribose 5-phosphate + D-Xylulose 5-phosphate (R01641, EC 2.2.1.1). Catalysed by transketolase: tkt (GYO_2156).
7. Sedoheptulose 7-phosphate + D-Glyceraldehyde 3-phosphate <=> D-Erythrose 4-phosphate + D-Fructose 6-phosphate (R08575, EC 2.2.1.2). Catalysed by transaldolase: talC (GYO_4089).
8. D-Erythrose 4-phosphate + D-Xylulose 5-phosphate <=> D-Fructose 6-phosphate + D-Glyceraldehyde 3-phosphate. D-Fructose 6-phosphate + D-Glyceraldehyde 3-phosphate <=> D-Erythrose 4-phosphate + D-Xylulose 5-phosphate (R01067, EC 2.2.1.1). Catalysed by transketolase: tkt.
9. D-Fructose 6-phosphate <=> alpha-D-Glucose 6-phosphate. alpha-D-Glucose 6-phosphate <=> D-Fructose 6-phosphate (R13199, EC 5.3.1.9). Catalysed by glucose-6-phosphate isomerase: pgi (GYO_3423).
10. alpha-D-Glucose 6-phosphate <=> beta-D-Glucose 6-phosphate (R02739, EC 5.3.1.9). Catalysed by glucose-6-phosphate isomerase: pgi.

## Citrate cycle (TCA cycle, Krebs cycle) (module M00009, complete in this genome)
1. Acetyl-CoA + Oxaloacetate <=> Citrate. Citrate + CoA <=> Acetyl-CoA + H2O + Oxaloacetate (R00351, EC 2.3.3.1, 2.3.3.5). Catalysed by citrate synthase: GYO_1232, mmgD (GYO_2659); 2-methylcitrate synthase: GYO_3166.
2. Citrate <=> Isocitrate. Citrate <=> cis-Aconitate + H2O (R01325, EC 4.2.1.3). Catalysed by aconitate hydratase: acnA (GYO_2168). Then: Isocitrate <=> cis-Aconitate + H2O (R01900, EC 4.2.1.3). Catalysed by aconitate hydratase: acnA. Alternatively: Citrate <=> Isocitrate (R01324, EC 4.2.1.3). Catalysed by aconitate hydratase: acnA.
3. Isocitrate <=> 2-Oxoglutarate. Isocitrate + NADP+ <=> Oxalosuccinate + NADPH + H+ (R01899, EC 1.1.1.42). Catalysed by isocitrate dehydrogenase: icd (GYO_3165). Then: Oxalosuccinate <=> 2-Oxoglutarate + CO2 (R00268, EC 1.1.1.42). Catalysed by isocitrate dehydrogenase: icd. Alternatively: Isocitrate + NADP+ <=> 2-Oxoglutarate + CO2 + NADPH + H+ (R00267, EC 1.1.1.42). Catalysed by isocitrate dehydrogenase: icd.
4. 2-Oxoglutarate + Enzyme N6-(lipoyl)lysine => [Dihydrolipoyllysine-residue succinyltransferase] S-succinyldihydrolipoyllysine. 2-Oxoglutarate + Thiamin diphosphate <=> 3-Carboxy-1-hydroxypropyl-ThPP + CO2 (R00621, EC 1.2.4.2). Catalysed by 2-oxoglutarate dehydrogenase E1 component: sucA (GYO_2339). Then: 3-Carboxy-1-hydroxypropyl-ThPP + Enzyme N6-(lipoyl)lysine <=> [Dihydrolipoyllysine-residue succinyltransferase] S-succinyldihydrolipoyllysine + Thiamin diphosphate (R03316, EC 1.2.4.2). Catalysed by 2-oxoglutarate dehydrogenase E1 component: sucA. Alternatively: 2-Oxoglutarate + Enzyme N6-(lipoyl)lysine <=> [Dihydrolipoyllysine-residue succinyltransferase] S-succinyldihydrolipoyllysine + CO2 (R01700, EC 1.2.4.2). Catalysed by 2-oxoglutarate dehydrogenase E1 component: sucA.
5. [Dihydrolipoyllysine-residue succinyltransferase] S-succinyldihydrolipoyllysine => Succinyl-CoA + Enzyme N6-(dihydrolipoyl)lysine. Succinyl-CoA + Enzyme N6-(dihydrolipoyl)lysine <=> CoA + [Dihydrolipoyllysine-residue succinyltransferase] S-succinyldihydrolipoyllysine (R02570, EC 2.3.1.61). Catalysed by 2-oxoglutarate dehydrogenase E2 component (dihydrolipoamide succinyltransferase): sucB (GYO_2338).
6. Enzyme N6-(dihydrolipoyl)lysine <=> Enzyme N6-(lipoyl)lysine. Enzyme N6-(dihydrolipoyl)lysine + NAD+ <=> Enzyme N6-(lipoyl)lysine + NADH + H+ (R07618, EC 1.8.1.4). Catalysed by dihydrolipoyl dehydrogenase: GYO_1078, GYO_1800, GYO_2651.
7. Succinyl-CoA <=> Succinate. ATP + Succinate + CoA <=> ADP + Orthophosphate + Succinyl-CoA (R00405, EC 6.2.1.5). Catalysed by succinyl-CoA synthetase alpha subunit: GYO_1962; succinyl-CoA synthetase beta subunit: GYO_1961.
8. Succinate <=> Fumarate. Quinone + Succinate <=> Hydroquinone + Fumarate (R02164, EC 1.3.5.1). Catalysed by succinate dehydrogenase flavoprotein subunit: GYO_3090; succinate dehydrogenase iron-sulfur subunit: GYO_3089; succinate dehydrogenase cytochrome b subunit: GYO_3091.
9. Fumarate <=> (S)-Malate. (S)-Malate <=> Fumarate + H2O (R01082, EC 4.2.1.2). Catalysed by fumarate hydratase, class II: fumC (GYO_3609).
10. (S)-Malate <=> Oxaloacetate. (S)-Malate + NAD+ <=> Oxaloacetate + NADH + H+ (R00342, EC 1.1.1.37). Catalysed by malate dehydrogenase: mdh (GYO_3164).

## Valine/isoleucine biosynthesis, pyruvate => valine / 2-oxobutanoate => isoleucine (module M00019, complete in this genome)
1. Pyruvate <=> (S)-2-Acetolactate. (S)-2-Acetolactate + CO2 <=> 2 Pyruvate (R00226, EC 2.2.1.6). Catalysed by acetolactate synthase I/II/III large subunit: ilvB (GYO_3076), alsS (GYO_3960); acetolactate synthase I/III small subunit: ilvN (GYO_3075).
2. (S)-2-Acetolactate <=> 3-Hydroxy-3-methyl-2-oxobutanoic acid (R05071, EC 1.1.1.86). Catalysed by ketol-acid reductoisomerase: ilvC (GYO_3074).
3. 3-Hydroxy-3-methyl-2-oxobutanoic acid => (R)-2,3-Dihydroxy-3-methylbutanoate. (R)-2,3-Dihydroxy-3-methylbutanoate + NADP+ <=> 3-Hydroxy-3-methyl-2-oxobutanoic acid + NADPH + H+ (R04440, EC 1.1.1.86). Catalysed by ketol-acid reductoisomerase: ilvC.
* Alternative to steps 2-3: (S)-2-Acetolactate => (R)-2,3-Dihydroxy-3-methylbutanoate. (R)-2,3-Dihydroxy-3-methylbutanoate + NADP+ <=> (S)-2-Acetolactate + NADPH + H+ (R04439, EC 1.1.1.86). Catalysed by ketol-acid reductoisomerase: ilvC.
4. (R)-2,3-Dihydroxy-3-methylbutanoate <=> 3-Methyl-2-oxobutanoic acid. (R)-2,3-Dihydroxy-3-methylbutanoate <=> 3-Methyl-2-oxobutanoic acid + H2O (R04441, EC 4.2.1.9). Catalysed by dihydroxy-acid dehydratase: ilvD (GYO_2410).
5. 3-Methyl-2-oxobutanoic acid <=> L-Valine. L-Valine + 2-Oxoglutarate <=> 3-Methyl-2-oxobutanoic acid + L-Glutamate (R01214, EC 2.6.1.42). Catalysed by branched-chain amino acid aminotransferase: GYO_0437, GYO_4256.
6. New starting compound: 2-Oxobutanoate <=> (S)-2-Aceto-2-hydroxybutanoate. Pyruvate + 2-Oxobutanoate <=> (S)-2-Aceto-2-hydroxybutanoate + CO2 (R08648, EC 2.2.1.6). Catalysed by acetolactate synthase I/II/III large subunit: ilvB, alsS; acetolactate synthase I/III small subunit: ilvN.
7. (S)-2-Aceto-2-hydroxybutanoate <=> (R)-3-Hydroxy-3-methyl-2-oxopentanoate (R05069, EC 1.1.1.86). Catalysed by ketol-acid reductoisomerase: ilvC.
8. (R)-3-Hydroxy-3-methyl-2-oxopentanoate => (R)-2,3-Dihydroxy-3-methylpentanoate. (R)-2,3-Dihydroxy-3-methylpentanoate + NADP+ <=> (R)-3-Hydroxy-3-methyl-2-oxopentanoate + NADPH + H+ (R05068, EC 1.1.1.86). Catalysed by ketol-acid reductoisomerase: ilvC.
9. (R)-2,3-Dihydroxy-3-methylpentanoate <=> (S)-3-Methyl-2-oxopentanoic acid. (R)-2,3-Dihydroxy-3-methylpentanoate <=> (S)-3-Methyl-2-oxopentanoic acid + H2O (R05070, EC 4.2.1.9). Catalysed by dihydroxy-acid dehydratase: ilvD.
10. (S)-3-Methyl-2-oxopentanoic acid <=> L-Isoleucine. L-Isoleucine + 2-Oxoglutarate <=> (S)-3-Methyl-2-oxopentanoic acid + L-Glutamate (R02199, EC 2.6.1.42). Catalysed by branched-chain amino acid aminotransferase: GYO_0437, GYO_4256.

## Methionine salvage pathway (module M00034, complete in this genome)
1. L-Methionine <=> S-Adenosyl-L-methionine. Orthophosphate + Diphosphate + S-Adenosyl-L-methionine <=> ATP + L-Methionine + H2O (R00177, EC 2.5.1.6). Catalysed by S-adenosylmethionine synthetase: metK (GYO_3307).
2. S-Adenosyl-L-methionine <=> S-Adenosylmethioninamine. S-Adenosyl-L-methionine + H+ <=> S-Adenosylmethioninamine + CO2 (R00178, EC 4.1.1.50). Catalysed by S-adenosylmethionine decarboxylase: speD (GYO_3151).
3. S-Adenosylmethioninamine <=> 5'-Methylthioadenosine. S-Adenosylmethioninamine + Putrescine <=> 5'-Methylthioadenosine + Spermidine (R01920, EC 2.5.1.16). Catalysed by spermidine synthase: speE (GYO_4134).
4. 5'-Methylthioadenosine <=> 5-Methylthio-D-ribose. 5'-Methylthioadenosine + H2O <=> Adenine + 5-Methylthio-D-ribose (R01401, EC 3.2.2.9). Catalysed by adenosylhomocysteine nucleosidase: mtnN (GYO_2967).
5. 5-Methylthio-D-ribose <=> S-Methyl-5-thio-D-ribose 1-phosphate. ATP + 5-Methylthio-D-ribose <=> ADP + S-Methyl-5-thio-D-ribose 1-phosphate (R04143, EC 2.7.1.100). Catalysed by 5-methylthioribose kinase: mtnK (GYO_1683).
* Alternative to steps 4-5: 5'-Methylthioadenosine <=> S-Methyl-5-thio-D-ribose 1-phosphate. 5'-Methylthioadenosine + Orthophosphate <=> Adenine + S-Methyl-5-thio-D-ribose 1-phosphate (R01402, EC 2.4.2.28). Catalysed by purine-nucleoside/S-methyl-5'-thioadenosine phosphorylase / adenosine deaminase: GYO_1885.
6. S-Methyl-5-thio-D-ribose 1-phosphate <=> S-Methyl-5-thio-D-ribulose 1-phosphate (R04420, EC 5.3.1.23). Catalysed by methylthioribose-1-phosphate isomerase: mtnA (GYO_1682).
7. S-Methyl-5-thio-D-ribulose 1-phosphate <=> 2,3-Diketo-5-methylthiopentyl-1-phosphate. S-Methyl-5-thio-D-ribulose 1-phosphate <=> 2,3-Diketo-5-methylthiopentyl-1-phosphate + H2O (R07392, EC 4.2.1.109). Catalysed by methylthioribulose-1-phosphate dehydratase: mtnB (GYO_1688).
8. 2,3-Diketo-5-methylthiopentyl-1-phosphate <=> 2-Hydroxy-3-keto-5-methylthiopentenyl-1-phosphate (R07393, EC 5.3.2.5). Catalysed by 2,3-diketo-5-methylthiopentyl-1-phosphate enolase: mtnW (GYO_1686).
9. 2-Hydroxy-3-keto-5-methylthiopentenyl-1-phosphate <=> 1,2-Dihydroxy-5-(methylthio)pent-1-en-3-one. 2-Hydroxy-3-keto-5-methylthiopentenyl-1-phosphate + H2O <=> 1,2-Dihydroxy-5-(methylthio)pent-1-en-3-one + Orthophosphate (R07394, EC 3.1.3.87). Catalysed by 2-hydroxy-3-keto-5-methylthiopentenyl-1-phosphate phosphatase: mtnX (GYO_1687).
10. 1,2-Dihydroxy-5-(methylthio)pent-1-en-3-one <=> 4-Methylthio-2-oxobutanoic acid. 1,2-Dihydroxy-5-(methylthio)pent-1-en-3-one + Oxygen <=> 4-Methylthio-2-oxobutanoic acid + Formate (R07364, EC 1.13.11.54). Catalysed by 1,2-dihydroxy-3-keto-5-methylthiopentene dioxygenase: GYO_1689.
11. 4-Methylthio-2-oxobutanoic acid => L-Methionine. L-Glutamine + 4-Methylthio-2-oxobutanoic acid <=> 2-Oxoglutaramate + L-Methionine (R12507, EC 2.6.1.117). Catalysed by L-glutamine---4-(methylsulfanyl)-2-oxobutanoate aminotransferase: GYO_1685.

## Glycolysis (Embden-Meyerhof pathway), glucose => pyruvate (module M00001, complete in this genome)
1. alpha-D-Glucose <=> alpha-D-Glucose 6-phosphate. ATP + alpha-D-Glucose <=> ADP + alpha-D-Glucose 6-phosphate (R01786, EC 2.7.1.2). Catalysed by glucokinase: GYO_2749.
2. alpha-D-Glucose 6-phosphate <=> D-Fructose 6-phosphate. Reaction R13199 (pgi), as in step 9 of module M00004.
3. D-Fructose 6-phosphate <=> D-Fructose 1,6-bisphosphate. ATP + D-Fructose 6-phosphate <=> ADP + D-Fructose 1,6-bisphosphate (R00756, EC 2.7.1.11). Catalysed by 6-phosphofructokinase 1: pfkA (GYO_3172).
